GCA_000165735.1 (dienerlab/2026_strain_course), a genome-scale metabolic model of an organism or community that the file does not name: subsystems with one or two reactions (part 1 of 3)

PPI-HYD
- H2O + PPi -> 2 Phosphate + H+ in the cytosol. diphosphate phosphohydrolase (EC 3.6.1.1), encoded by GL538208_1_415.
- H2O + Triphosphate -> PPi + Phosphate + H+ in the cytosol. Triphosphate phosphohydrolase (EC 3.6.1.1), encoded by GL538208_1_415.

glycolate and glyoxylate degradation I
- H+ + 2 Glyoxalate -> CO2 + Tartronate semialdehyde in the cytosol. glyoxylate carboxy-lyase (dimerizing; tartronate-semialdehyde-forming) (EC 4.1.1.47), encoded by GL538208_1_486 or GL538208_1_789.

pyruvate fermentation to ethanol II
- H+ + Pyruvate + TPP -> CO2 + 2-Hydroxyethyl-ThPP in the cytosol. pyruvate:thiamin diphosphate acetaldehydetransferase (decarboxylating) (EC 2.2.1.6), encoded by GL538208_1_486 or GL538208_1_789.
- NAD + Glycerol <-> H+ + NADH + D-Glyceraldehyde in the cytosol. Glycerol:NAD+ oxidoreductase (EC 1.1.1.21), encoded by GL538209_1_27.

long chain fatty acid ester synthesis (engineered)
- H+ + Pyruvate + TPP -> CO2 + 2-Hydroxyethyl-ThPP in the cytosol. pyruvate:thiamin diphosphate acetaldehydetransferase (decarboxylating) (EC 2.2.1.6), encoded by GL538208_1_486 or GL538208_1_789.

pyruvate fermentation to acetoin III
- H+ + Pyruvate + TPP -> CO2 + 2-Hydroxyethyl-ThPP in the cytosol. pyruvate:thiamin diphosphate acetaldehydetransferase (decarboxylating) (EC 2.2.1.6), encoded by GL538208_1_486 or GL538208_1_789.

EXC-STARCH-N27
- H2O + ATP -> Phosphate + H+ + ADP in the cytosol. ATP phosphohydrolase (protein-secreting) (EC 7.1.2.2), encoded by GL538208_1_687 or GL538208_1_627.

NA-F0F1ATPSYN
- H2O + ATP -> Phosphate + H+ + ADP in the cytosol. ATP phosphohydrolase (protein-secreting) (EC 7.1.2.2), encoded by GL538208_1_687 or GL538208_1_627.
- Phosphate [cytosol] + H+ [cytosol] + ADP [cytosol] + 4 Na+ [extracellular space] -> H2O [cytosol] + ATP [cytosol] + 4 Na+ [cytosol]. Na+ F1FO ATP synthase (EC 7.2.2.1), encoded by GL538208_1_687.

PI-ABC-TRANS
- H2O + ATP -> Phosphate + H+ + ADP in the cytosol. ATP phosphohydrolase (protein-secreting) (EC 7.1.2.2), encoded by GL538208_1_687 or GL538208_1_627.
- H2O [cytosol] + ATP [cytosol] + Phosphate [extracellular space] -> 2 Phosphate [cytosol] + H+ [cytosol] + ADP [cytosol]. phosphate-transporting ATPase (EC 3.6.3.27, 3.A.1.7.-, 7.3.2.1), encoded by GL538208_1_627 or GL538212_1_93 or GL538212_1_95 or GL538212_1_97.

arsenate detoxification III (mycothiol)
- H2O + ATP -> Phosphate + H+ + ADP in the cytosol. ATP phosphohydrolase (protein-secreting) (EC 7.1.2.2), encoded by GL538208_1_687 or GL538208_1_627.

arsenate detoxification II
- H2O + ATP -> Phosphate + H+ + ADP in the cytosol. ATP phosphohydrolase (protein-secreting) (EC 7.1.2.2), encoded by GL538208_1_687 or GL538208_1_627.

molybdenum cofactor biosynthesis
- H2O + ATP -> Phosphate + H+ + ADP in the cytosol. ATP phosphohydrolase (protein-secreting) (EC 7.1.2.2), encoded by GL538208_1_687 or GL538208_1_627.

roxarsone degradation I
- H2O + ATP -> Phosphate + H+ + ADP in the cytosol. ATP phosphohydrolase (protein-secreting) (EC 7.1.2.2), encoded by GL538208_1_687 or GL538208_1_627.

arsenate detoxification I
- H2O + ATP -> Phosphate + H+ + ADP in the cytosol. ATP phosphohydrolase (protein-secreting) (EC 7.1.2.2), encoded by GL538208_1_687 or GL538208_1_627.
- H2O [cytosol] + ATP [cytosol] + Phosphate [extracellular space] -> 2 Phosphate [cytosol] + H+ [cytosol] + ADP [cytosol]. phosphate-transporting ATPase (EC 3.6.3.27, 3.A.1.7.-, 7.3.2.1), encoded by GL538208_1_627 or GL538212_1_93 or GL538212_1_95 or GL538212_1_97.

PWY-8421
- H2O + ATP -> Phosphate + H+ + ADP in the cytosol. ATP phosphohydrolase (protein-secreting) (EC 7.1.2.2), encoded by GL538208_1_687 or GL538208_1_627.

PWY-8422
- H2O + ATP -> Phosphate + H+ + ADP in the cytosol. ATP phosphohydrolase (protein-secreting) (EC 7.1.2.2), encoded by GL538208_1_687 or GL538208_1_627.

PWY-8423
- H2O + ATP -> Phosphate + H+ + ADP in the cytosol. ATP phosphohydrolase (protein-secreting) (EC 7.1.2.2), encoded by GL538208_1_687 or GL538208_1_627.

PWY2B4Q-9
- H2O + ATP -> Phosphate + H+ + ADP in the cytosol. ATP phosphohydrolase (protein-secreting) (EC 7.1.2.2), encoded by GL538208_1_687 or GL538208_1_627.

polyphosphate metabolism
- PPi + ATP <-> ADP + Triphosphate in the cytosol. polyphosphate kinase (EC 2.7.4.1), encoded by GL538208_1_530.
- Phosphate + ATP -> PPi + ADP in the cytosol. polyphosphate kinase (EC 2.7.4.1), encoded by GL538208_1_530.

guadinomine B biosynthesis
- H2O + CO2 + 2 ATP + NH3 -> Phosphate + 3 H+ + 2 ADP + Carbamoylphosphate in the cytosol. Carbon-dioxide:ammonia ligase (ADP-forming,carbamate-phosphorylating) (EC 6.3.4.16), encoded by GL538184_1_22.

flavin biosynthesis IV (mammalian)
- Riboflavin + ATP -> H+ + ADP + FMN in the cytosol. ATP:riboflavin 5'-phosphotransferase (EC 2.7.1.26), no gene assigned.
- ATP + FMN <-> PPi + FAD in the cytosol. ATP:FMN adenylyltransferase (EC 2.7.7.2), no gene assigned.

S-adenosyl-L-methionine biosynthesis
- H2O + ATP + L-Methionine -> PPi + Phosphate + H+ + S-Adenosyl-L-methionine in the cytosol. ATP:L-methionine S-adenosyltransferase (EC 2.5.1.6), encoded by GL538208_1_577.
- H2O + ATP + Selenomethionine -> PPi + Phosphate + H+ + Se-Adenosylselenomethionine in the cytosol. ATP:L-selenomethione S-adenosyltransferase (EC 2.5.1.6), encoded by GL538208_1_577.

spermine biosynthesis
- H+ + S-Adenosyl-L-methionine -> CO2 + S-Adenosylmethioninamine in the cytosol. S-adenosyl-L-methionine carboxy-lyase [(5-deoxy-5-adenosyl)(3-aminopropyl)methylsulfonium-forming] (EC 4.1.1.50), encoded by GL538208_1_589.
- S-Adenosylmethioninamine + Spermidine <-> H+ + 5-Methylthioadenosine + Spermine in the cytosol. S-adenosylmethioninamine:spermidine 3-aminopropyltransferase (EC 2.5.1.16), no gene assigned.

spermidine biosynthesis III
- H+ + S-Adenosyl-L-methionine -> CO2 + S-Adenosylmethioninamine in the cytosol. S-adenosyl-L-methionine carboxy-lyase [(5-deoxy-5-adenosyl)(3-aminopropyl)methylsulfonium-forming] (EC 4.1.1.50), encoded by GL538208_1_589.
- H+ + L-Arginine -> CO2 + Agmatine in the cytosol. L-arginine carboxy-lyase (agmatine-forming) (EC 4.1.1.19), encoded by GL538185_1_60.

aminopropylcadaverine biosynthesis
- H+ + S-Adenosyl-L-methionine -> CO2 + S-Adenosylmethioninamine in the cytosol. S-adenosyl-L-methionine carboxy-lyase [(5-deoxy-5-adenosyl)(3-aminopropyl)methylsulfonium-forming] (EC 4.1.1.50), encoded by GL538208_1_589.
- S-Adenosylmethioninamine + Cadaverine <-> H+ + 5-Methylthioadenosine + Aminopropylcadaverine in the cytosol. S-adenosylmethioninamine:cadaverine 3-aminopropyltransferase (EC 2.5.1.16), encoded by GL538209_1_17 or GL538209_1_20.

NAD biosynthesis from 2-amino-3-carboxymuconate semialdehyde
- ATP + NH3 + Deamido-NAD -> PPi + 2 H+ + NAD + AMP in the cytosol. deamido-NAD+:ammonia ligase (AMP-forming) (EC 6.3.5.1), encoded by GL538208_1_480.
- H2O + ATP + Deamido-NAD + L-Glutamine -> PPi + 2 H+ + NAD + AMP + L-Glutamate in the cytosol. Deamido-NAD+:L-glutamine amido-ligase (AMP-forming) (EC 6.3.5.1), encoded by GL538208_1_480.

NAD salvage pathway II (PNC IV cycle)
- ATP + NH3 + Deamido-NAD -> PPi + 2 H+ + NAD + AMP in the cytosol. deamido-NAD+:ammonia ligase (AMP-forming) (EC 6.3.5.1), encoded by GL538208_1_480.
- H2O + ATP + Deamido-NAD + L-Glutamine -> PPi + 2 H+ + NAD + AMP + L-Glutamate in the cytosol. Deamido-NAD+:L-glutamine amido-ligase (AMP-forming) (EC 6.3.5.1), encoded by GL538208_1_480.

NAD de novo biosynthesis IV (anaerobic)
- ATP + NH3 + Deamido-NAD -> PPi + 2 H+ + NAD + AMP in the cytosol. deamido-NAD+:ammonia ligase (AMP-forming) (EC 6.3.5.1), encoded by GL538208_1_480.
- H2O + ATP + Deamido-NAD + L-Glutamine -> PPi + 2 H+ + NAD + AMP + L-Glutamate in the cytosol. Deamido-NAD+:L-glutamine amido-ligase (AMP-forming) (EC 6.3.5.1), encoded by GL538208_1_480.

NAD de novo biosynthesis III
- ATP + NH3 + Deamido-NAD -> PPi + 2 H+ + NAD + AMP in the cytosol. deamido-NAD+:ammonia ligase (AMP-forming) (EC 6.3.5.1), encoded by GL538208_1_480.
- H2O + ATP + Deamido-NAD + L-Glutamine -> PPi + 2 H+ + NAD + AMP + L-Glutamate in the cytosol. Deamido-NAD+:L-glutamine amido-ligase (AMP-forming) (EC 6.3.5.1), encoded by GL538208_1_480.

lactate biosynthesis (archaea)
- H2O + NAD + 2-Oxopropanal -> 2 H+ + Pyruvate + NADH in the cytosol. Pyruvaldehyde:NAD+ oxidoreductase (EC 1.2.1.22), encoded by GL538212_1_34.
- H2O + NAD + L-Lactaldehyde -> 2 H+ + NADH + L-Lactate in the cytosol. (S)-lactaldehyde:NAD+ oxidoreductase (EC 1.2.1.21), encoded by GL538212_1_34.

methylglyoxal degradation VII
- H2O + NAD + 2-Oxopropanal -> 2 H+ + Pyruvate + NADH in the cytosol. Pyruvaldehyde:NAD+ oxidoreductase (EC 1.2.1.22), encoded by GL538212_1_34.

L-rhamnose degradation II
- H2O + NAD + 2-Oxopropanal -> 2 H+ + Pyruvate + NADH in the cytosol. Pyruvaldehyde:NAD+ oxidoreductase (EC 1.2.1.22), encoded by GL538212_1_34.
- H2O + NAD + L-Lactaldehyde -> 2 H+ + NADH + L-Lactate in the cytosol. (S)-lactaldehyde:NAD+ oxidoreductase (EC 1.2.1.21), encoded by GL538212_1_34.

L-lactaldehyde degradation (aerobic)
- H2O + NAD + 2-Oxopropanal -> 2 H+ + Pyruvate + NADH in the cytosol. Pyruvaldehyde:NAD+ oxidoreductase (EC 1.2.1.22), encoded by GL538212_1_34.
- H2O + NAD + L-Lactaldehyde -> 2 H+ + NADH + L-Lactate in the cytosol. (S)-lactaldehyde:NAD+ oxidoreductase (EC 1.2.1.21), encoded by GL538212_1_34.

L-malate degradation II
- NAD + L-Malate -> CO2 + Pyruvate + NADH in the cytosol. (S)-malate:NAD+ oxidoreductase (decarboxylating) (EC 1.1.1.38), encoded by GL538208_1_234.
- H+ + Oxaloacetate -> CO2 + Pyruvate in the cytosol. oxaloacetate carboxy-lyase (pyruvate-forming) (EC 1.1.1.38), encoded by GL538187_1_23 or GL538208_1_234 or GL538208_1_438 or GL538209_1_6.

L-serine degradation
- L-Serine -> Pyruvate + NH3 in the cytosol. L-serine ammonia-lyase (EC 4.3.1.19), encoded by GL538208_1_465.
- H2O + 2-iminiopropanoate -> Pyruvate + NH3 in the cytosol. 2-iminopropanoate deaminase (EC 3.5.99.10), no gene assigned.

sulfoacetaldehyde degradation I
- Phosphate + Acetyl-CoA <-> CoA + Acetylphosphate in the cytosol. acetyl-CoA:phosphate acetyltransferase (EC 2.3.1.8), encoded by GL538209_1_39.
- Phosphate + Sulfoacetaldehyde -> Acetylphosphate + Sulfite in the cytosol. acetyl-phosphate:sulfite S-acetyltransferase (acyl-phosphate hydrolysing, 2-oxoethyl-forming) (EC 2.3.3.15), encoded by GL538208_1_486.

sulfolactate degradation II
- Phosphate + Acetyl-CoA <-> CoA + Acetylphosphate in the cytosol. acetyl-CoA:phosphate acetyltransferase (EC 2.3.1.8), encoded by GL538209_1_39.
- Phosphate + Sulfoacetaldehyde -> Acetylphosphate + Sulfite in the cytosol. acetyl-phosphate:sulfite S-acetyltransferase (acyl-phosphate hydrolysing, 2-oxoethyl-forming) (EC 2.3.3.15), encoded by GL538208_1_486.

L-alanine degradation II (to D-lactate)
- H2O + NAD + L-Glutamate <-> H+ + NADH + NH3 + 2-Oxoglutarate in the cytosol. L-Glutamate:NAD+ oxidoreductase (deaminating) (EC 1.4.1.2), encoded by GL538208_1_384.

L-glutamate degradation I
- H2O + NAD + L-Glutamate <-> H+ + NADH + NH3 + 2-Oxoglutarate in the cytosol. L-Glutamate:NAD+ oxidoreductase (deaminating) (EC 1.4.1.2), encoded by GL538208_1_384.

L-glutamate biosynthesis II
- H2O + NAD + L-Glutamate <-> H+ + NADH + NH3 + 2-Oxoglutarate in the cytosol. L-Glutamate:NAD+ oxidoreductase (deaminating) (EC 1.4.1.2), encoded by GL538208_1_384.
- H2O + L-Glutamate + NADP <-> H+ + NH3 + 2-Oxoglutarate + NADPH in the cytosol. L-Glutamate:NADP+ oxidoreductase (deaminating) (EC 1.4.1.3), encoded by GL538208_1_384.

L-glutamate degradation X
- H2O + NAD + L-Glutamate <-> H+ + NADH + NH3 + 2-Oxoglutarate in the cytosol. L-Glutamate:NAD+ oxidoreductase (deaminating) (EC 1.4.1.2), encoded by GL538208_1_384.
- H2O + L-Glutamate + NADP <-> H+ + NH3 + 2-Oxoglutarate + NADPH in the cytosol. L-Glutamate:NADP+ oxidoreductase (deaminating) (EC 1.4.1.3), encoded by GL538208_1_384.

ethene biosynthesis IV (engineered)
- H2O + NAD + L-Glutamate <-> H+ + NADH + NH3 + 2-Oxoglutarate in the cytosol. L-Glutamate:NAD+ oxidoreductase (deaminating) (EC 1.4.1.2), encoded by GL538208_1_384.

L-glutamine degradation II
- H2O + L-Glutamate + NADP <-> H+ + NH3 + 2-Oxoglutarate + NADPH in the cytosol. L-Glutamate:NADP+ oxidoreductase (deaminating) (EC 1.4.1.3), encoded by GL538208_1_384.

L-glutamate biosynthesis III
- H2O + L-Glutamate + NADP <-> H+ + NH3 + 2-Oxoglutarate + NADPH in the cytosol. L-Glutamate:NADP+ oxidoreductase (deaminating) (EC 1.4.1.3), encoded by GL538208_1_384.

ammonia assimilation cycle II
- H2O + L-Glutamate + NADP <-> H+ + NH3 + 2-Oxoglutarate + NADPH in the cytosol. L-Glutamate:NADP+ oxidoreductase (deaminating) (EC 1.4.1.3), encoded by GL538208_1_384.

L-ornithine biosynthesis I
- Acetyl-CoA + L-Glutamate -> H+ + CoA + N-Acetyl-L-glutamate in the cytosol. Acetyl-CoA:L-glutamate N-acetyltransferase (EC 2.3.1.1), encoded by GL538191_1_21.

trans-4-hydroxy-L-proline degradation II
- H2O + NADP + 2,5-Dioxopentanoate <-> 2 H+ + 2-Oxoglutarate + NADPH in the cytosol. 2,5-dioxopentanoate:NADP+ 5-oxidoreductase (EC 1.2.1.3), encoded by GL538212_1_34.
- trans-4-Hydroxy-L-proline <-> cis-4-Hydroxy-D-proline in the cytosol. trans-4-Hydroxy-L-proline 2-epimerase (EC 5.1.1.8), encoded by GL538208_1_612.

L-arabinose degradation III
- H2O + NADP + 2,5-Dioxopentanoate <-> 2 H+ + 2-Oxoglutarate + NADPH in the cytosol. 2,5-dioxopentanoate:NADP+ 5-oxidoreductase (EC 1.2.1.3), encoded by GL538212_1_34.
- L-Arabinonate -> H2O + 2-Dehydro-3-deoxy-L-pentonate in the cytosol. L-Arabinonate hydro-lyase (EC 4.2.1.25), encoded by GL538185_1_85.

D-galacturonate degradation II
- H2O + NADP + 2,5-Dioxopentanoate <-> 2 H+ + 2-Oxoglutarate + NADPH in the cytosol. 2,5-dioxopentanoate:NADP+ 5-oxidoreductase (EC 1.2.1.3), encoded by GL538212_1_34.

D-galactarate degradation II
- H2O + NADP + 2,5-Dioxopentanoate <-> 2 H+ + 2-Oxoglutarate + NADPH in the cytosol. 2,5-dioxopentanoate:NADP+ 5-oxidoreductase (EC 1.2.1.3), encoded by GL538212_1_34.

D-glucarate degradation II
- H2O + NADP + 2,5-Dioxopentanoate <-> 2 H+ + 2-Oxoglutarate + NADPH in the cytosol. 2,5-dioxopentanoate:NADP+ 5-oxidoreductase (EC 1.2.1.3), encoded by GL538212_1_34.

D-glucuronate degradation II
- H2O + NADP + 2,5-Dioxopentanoate <-> 2 H+ + 2-Oxoglutarate + NADPH in the cytosol. 2,5-dioxopentanoate:NADP+ 5-oxidoreductase (EC 1.2.1.3), encoded by GL538212_1_34.

L-lyxonate degradation
- H2O + NADP + 2,5-Dioxopentanoate <-> 2 H+ + 2-Oxoglutarate + NADPH in the cytosol. 2,5-dioxopentanoate:NADP+ 5-oxidoreductase (EC 1.2.1.3), encoded by GL538212_1_34.

D-xylose degradation V
- H2O + NADP + 2,5-Dioxopentanoate <-> 2 H+ + 2-Oxoglutarate + NADPH in the cytosol. 2,5-dioxopentanoate:NADP+ 5-oxidoreductase (EC 1.2.1.3), encoded by GL538212_1_34.
- D-Xylonate -> H2O + 2-Dehydro-3-deoxy-D-xylonate in the cytosol. D-Xylonate hydro-lyase (EC 4.2.1.82), encoded by GL538185_1_85.

oxalate degradation IV
- 2 H+ + O2 + Oxalate -> 2 CO2 + H2O2 in the cytosol. oxalate:oxygen oxidoreductase (EC 1.2.3.4), encoded by GL538191_1_35 or GL538208_1_685.

superoxide radicals degradation
- 2 H+ + 2 O2- -> O2 + H2O2 in the cytosol. Superoxide:superoxide oxidoreductase (EC 1.15.1.1), encoded by GL538208_1_308.

type I lipoteichoic acid biosynthesis (S. aureus)
- UTP + Glucose-1-phosphate <-> PPi + UDP-glucose in the cytosol. UTP:alpha-D-glucose-1-phosphate uridylyltransferase (EC 2.7.7.64, 2.7.7.9), encoded by GL538208_1_91.
- UTP + beta-L-Arabinose 1-phosphate <-> PPi + UDP-L-arabinose in the cytosol. UTP:beta-L-arabinose-1-phosphate uridylyltransferase (EC 2.7.7.64, 2.7.7.9), encoded by GL538208_1_91.

glycine degradation (Stickland reaction)
- ATP + Acetate <-> ADP + Acetylphosphate in the cytosol. ATP:acetate phosphotransferase (EC 2.7.2.1), encoded by GL538208_1_763.
- ATP + Propionate <-> ADP + Propionyl phosphate in the cytosol. ATP:propanoate phosphotransferase (EC 2.7.2.15, 2.7.2.1), encoded by GL538208_1_763.

glycine biosynthesis III
- Glyoxalate + L-Alanine -> Pyruvate + Glycine in the cytosol. L-Alanine:glyoxylate aminotransferase (EC 2.6.1.44), encoded by GL538181_1_68 or GL538184_1_100 or GL538191_1_44 or GL538208_1_219.

CMP-N-acetylneuraminate biosynthesis II (bacteria)
- H2O + UDP-N-acetylglucosamine -> UDP + N-Acetyl-D-mannosamine in the cytosol. UDP-N-acetyl-D-glucosamine 2-epimerase (EC 5.1.3.14), no gene assigned.

UDP-N-acetyl-D-galactosamine biosynthesis I
- UDP-N-acetylglucosamine <-> UDP-N-acetyl-D-galactosamine in the cytosol. UDP-N-acetyl-D-glucosamine 4-epimerase (EC 5.1.3.2), no gene assigned.

teichuronic acid biosynthesis (B. subtilis 168)
- UDP-N-acetylglucosamine <-> UDP-N-acetyl-D-galactosamine in the cytosol. UDP-N-acetyl-D-glucosamine 4-epimerase (EC 5.1.3.2), no gene assigned.

6-hydroxymethyl-dihydropterin diphosphate biosynthesis III (Chlamydia)
- 3 H2O + GTP -> PPi + 3 H+ + Formate + 2,5-Diamino-6-(5'-phosphoribosylamino)-4-pyrimidineone in the cytosol. GTP 7,8-8,9-dihydrolase (diphosphate-forming) (EC 3.5.4.25), encoded by GL538208_1_114.

ectoine biosynthesis
- ATP + L-Aspartate <-> ADP + 4-Phospho-L-aspartate in the cytosol. ATP:L-aspartate 4-phosphotransferase (EC 2.7.2.4), encoded by GL538208_1_448.
- Phosphate + NADP + L-Aspartate4-semialdehyde <-> H+ + NADPH + 4-Phospho-L-aspartate in the cytosol. L-Aspartate-4-semialdehyde:NADP+ oxidoreductase (phosphorylating) (EC 1.2.1.11), encoded by GL538212_1_79.

spermidine biosynthesis II
- ATP + L-Aspartate <-> ADP + 4-Phospho-L-aspartate in the cytosol. ATP:L-aspartate 4-phosphotransferase (EC 2.7.2.4), encoded by GL538208_1_448.
- Phosphate + NADP + L-Aspartate4-semialdehyde <-> H+ + NADPH + 4-Phospho-L-aspartate in the cytosol. L-Aspartate-4-semialdehyde:NADP+ oxidoreductase (phosphorylating) (EC 1.2.1.11), encoded by GL538212_1_79.

PWY-6559-2
- ATP + L-Aspartate <-> ADP + 4-Phospho-L-aspartate in the cytosol. ATP:L-aspartate 4-phosphotransferase (EC 2.7.2.4), encoded by GL538208_1_448.
- Phosphate + NADP + L-Aspartate4-semialdehyde <-> H+ + NADPH + 4-Phospho-L-aspartate in the cytosol. L-Aspartate-4-semialdehyde:NADP+ oxidoreductase (phosphorylating) (EC 1.2.1.11), encoded by GL538212_1_79.

norspermidine biosynthesis
- ATP + L-Aspartate <-> ADP + 4-Phospho-L-aspartate in the cytosol. ATP:L-aspartate 4-phosphotransferase (EC 2.7.2.4), encoded by GL538208_1_448.
- Phosphate + NADP + L-Aspartate4-semialdehyde <-> H+ + NADPH + 4-Phospho-L-aspartate in the cytosol. L-Aspartate-4-semialdehyde:NADP+ oxidoreductase (phosphorylating) (EC 1.2.1.11), encoded by GL538212_1_79.

grixazone biosynthesis
- ATP + L-Aspartate <-> ADP + 4-Phospho-L-aspartate in the cytosol. ATP:L-aspartate 4-phosphotransferase (EC 2.7.2.4), encoded by GL538208_1_448.
- Phosphate + NADP + L-Aspartate4-semialdehyde <-> H+ + NADPH + 4-Phospho-L-aspartate in the cytosol. L-Aspartate-4-semialdehyde:NADP+ oxidoreductase (phosphorylating) (EC 1.2.1.11), encoded by GL538212_1_79.

L-methionine biosynthesis IV
- ATP + L-Aspartate <-> ADP + 4-Phospho-L-aspartate in the cytosol. ATP:L-aspartate 4-phosphotransferase (EC 2.7.2.4), encoded by GL538208_1_448.
- Phosphate + NADP + L-Aspartate4-semialdehyde <-> H+ + NADPH + 4-Phospho-L-aspartate in the cytosol. L-Aspartate-4-semialdehyde:NADP+ oxidoreductase (phosphorylating) (EC 1.2.1.11), encoded by GL538212_1_79.

cremeomycin biosynthesis
- ATP + L-Aspartate <-> ADP + 4-Phospho-L-aspartate in the cytosol. ATP:L-aspartate 4-phosphotransferase (EC 2.7.2.4), encoded by GL538208_1_448.
- Phosphate + NADP + L-Aspartate4-semialdehyde <-> H+ + NADPH + 4-Phospho-L-aspartate in the cytosol. L-Aspartate-4-semialdehyde:NADP+ oxidoreductase (phosphorylating) (EC 1.2.1.11), encoded by GL538212_1_79.

PWY-8402
- H2O + L-Asparagine -> NH3 + L-Aspartate in the cytosol. L-Asparagine amidohydrolase (EC 3.5.1.38, 3.5.1.1), encoded by GL538175_1_5.

beta-alanine biosynthesis III
- H+ + L-Aspartate -> CO2 + beta-Alanine in the cytosol. L-aspartate 1-carboxy-lyase (beta-alanine-forming) (EC 4.1.1.15), encoded by GL538208_1_647.

L-aspartate degradation II (aerobic)
- L-Aspartate -> NH3 + Fumarate in the cytosol. L-Aspartate ammonia-lyase (EC 4.3.1.1), encoded by GL538175_1_5 or GL538208_1_277.

L-aspartate degradation III (anaerobic)
- L-Aspartate -> NH3 + Fumarate in the cytosol. L-Aspartate ammonia-lyase (EC 4.3.1.1), encoded by GL538175_1_5 or GL538208_1_277.

PWY-8419
- L-Aspartate -> NH3 + Fumarate in the cytosol. L-Aspartate ammonia-lyase (EC 4.3.1.1), encoded by GL538175_1_5 or GL538208_1_277.

5,6-dimethylbenzimidazole biosynthesis I (aerobic)
- Riboflavin + ATP -> H+ + ADP + FMN in the cytosol. ATP:riboflavin 5'-phosphotransferase (EC 2.7.1.26), no gene assigned.

roseoflavin biosynthesis
- Riboflavin + ATP -> H+ + ADP + FMN in the cytosol. ATP:riboflavin 5'-phosphotransferase (EC 2.7.1.26), no gene assigned.

L-arginine degradation IV (arginine decarboxylase/agmatine deiminase pathway)
- H+ + L-Arginine -> CO2 + Agmatine in the cytosol. L-arginine carboxy-lyase (agmatine-forming) (EC 4.1.1.19), encoded by GL538185_1_60.

putrescine biosynthesis I
- H+ + L-Arginine -> CO2 + Agmatine in the cytosol. L-arginine carboxy-lyase (agmatine-forming) (EC 4.1.1.19), encoded by GL538185_1_60.

putrescine biosynthesis II
- H+ + L-Arginine -> CO2 + Agmatine in the cytosol. L-arginine carboxy-lyase (agmatine-forming) (EC 4.1.1.19), encoded by GL538185_1_60.

arginine dependent acid resistance
- H+ + L-Arginine -> CO2 + Agmatine in the cytosol. L-arginine carboxy-lyase (agmatine-forming) (EC 4.1.1.19), encoded by GL538185_1_60.

L-arginine degradation III (arginine decarboxylase/agmatinase pathway)
- H+ + L-Arginine -> CO2 + Agmatine in the cytosol. L-arginine carboxy-lyase (agmatine-forming) (EC 4.1.1.19), encoded by GL538185_1_60.

D-cycloserine biosynthesis
- Acetyl-CoA + L-Serine -> CoA + O-Acetyl-L-serine in the cytosol. acetyl-CoA:L-serine O-acetyltransferase (EC 2.3.1.30), encoded by GL538177_1_92.

formaldehyde oxidation IV (thiol-independent)
- H2O + NAD + Formaldehyde -> 2 H+ + NADH + Formate in the cytosol. Formaldehyde:NAD+ oxidoreductase (EC 1.2.1.46), encoded by GL538212_1_34.

INDOLE-SALVAGE-PWY
- L-Serine + indol -> H2O + L-Tryptophan in the cytosol. L-serine hydro-lyase (adding indole; L-tryptophan-forming) (EC 4.2.1.122), encoded by GL538208_1_33.

L-homophenylalanine biosynthesis
- 2-Oxoglutarate + L-Phenylalanine <-> L-Glutamate + Phenylpyruvate in the cytosol. L-Phenylalanine:2-oxoglutarate aminotransferase (EC 2.6.1.1, 2.6.1.57, 2.6.1.27), encoded by GL538184_1_100 or GL538194_1_13.

pyruvate fermentation to lactate
- NAD + L-Lactate <-> H+ + Pyruvate + NADH in the cytosol. (S)-Lactate:NAD+ oxidoreductase (EC 1.1.1.27), encoded by GL538177_1_4 or GL538191_1_1.
- NAD + 3-Mercaptolactate <-> H+ + NADH + Mercaptopyruvate in the cytosol. 3-Mercaptolactate:NAD+ oxidoreductase (EC 1.1.1.27), encoded by GL538177_1_4 or GL538191_1_1.

4-aminobutanoate degradation I
- H2O + NAD + 4-Oxobutanoate -> 2 H+ + NADH + Succinate in the cytosol. Succinate-semialdehyde:NAD+ oxidoreductase (EC 1.2.1.24), encoded by GL538212_1_34.

N-methylpyrrolidone degradation
- H2O + NAD + 4-Oxobutanoate -> 2 H+ + NADH + Succinate in the cytosol. Succinate-semialdehyde:NAD+ oxidoreductase (EC 1.2.1.24), encoded by GL538212_1_34.

4-hydroxyphenylacetate degradation
- H2O + NADP + 4-Oxobutanoate -> 2 H+ + NADPH + Succinate in the cytosol. Succinate-semialdehyde:NADP+ oxidoreductase (EC 1.2.1.79), encoded by GL538212_1_34.
- H2O + NAD + 5-Carboxymethyl-2-hydroxymuconic semialdehyde <-> 2 H+ + NADH + 5-Carboxymethyl-2-hydroxymuconate in the cytosol. 5-carboxymethyl-2-hydroxymuconic-semialdehyde:NAD+ oxidoreductase (EC 1.2.1.60), encoded by GL538212_1_34.

nicotine degradation I (pyridine pathway)
- H2O + NADP + 4-Oxobutanoate -> 2 H+ + NADPH + Succinate in the cytosol. Succinate-semialdehyde:NADP+ oxidoreductase (EC 1.2.1.79), encoded by GL538212_1_34.

4-aminobutanoate degradation II
- H2O + NADP + 4-Oxobutanoate -> 2 H+ + NADPH + Succinate in the cytosol. Succinate-semialdehyde:NADP+ oxidoreductase (EC 1.2.1.79), encoded by GL538212_1_34.

nicotine degradation II (pyrrolidine pathway)
- H2O + NADP + 4-Oxobutanoate -> 2 H+ + NADPH + Succinate in the cytosol. Succinate-semialdehyde:NADP+ oxidoreductase (EC 1.2.1.79), encoded by GL538212_1_34.

jadomycin biosynthesis
- ATP + Acetyl-CoA + H2CO3 -> Phosphate + H+ + ADP + Malonyl-CoA in the cytosol. Acetyl-CoA:carbon-dioxide ligase (ADP-forming) (EC 6.4.1.2), encoded by GL538187_1_23 and (GL538208_1_771 or GL538209_1_6).

3-oxoadipate degradation
- CoA + 3-Oxoadipyl-CoA -> Acetyl-CoA + Succinyl-CoA in the cytosol. Succinyl-CoA:acetyl-CoA C-acyltransferase (EC 2.3.1.16, 2.3.1.9), encoded by GL538208_1_262.

4-methylcatechol degradation (ortho cleavage)
- CoA + 3-Oxoadipyl-CoA -> Acetyl-CoA + Succinyl-CoA in the cytosol. Succinyl-CoA:acetyl-CoA C-acyltransferase (EC 2.3.1.16, 2.3.1.9), encoded by GL538208_1_262.

L-cysteine degradation III
- 2-Oxoglutarate + L-Cysteine <-> L-Glutamate + Mercaptopyruvate in the cytosol. L-Cysteine:2-oxoglutarate aminotransferase (EC 2.6.1.1, 2.6.1.57, 2.6.1.27), encoded by GL538184_1_100 or GL538194_1_13.

PWY3
- H2O + Cys-Gly -> Glycine + L-Cysteine in the cytosol. L-cysteinylglycine dipeptidase (EC 3.4.11.1), encoded by GL538177_1_10 or GL538208_1_784.
- H2O + R-S-Cysteinylglycine <-> H+ + Glycine + R-S-Alanine in the cytosol. rxn12003 (EC 3.4.11.1), encoded by GL538208_1_784.

glycine biosynthesis I
- H2O + Glycine + 5-10-Methylenetetrahydrofolate <-> L-Serine + Tetrahydrofolate in the cytosol. 5,10-Methylenetetrahydrofolate:glycine hydroxymethyltransferase (EC 2.1.2.1), no gene assigned.
- L-Serine + H4MPT -> H2O + Glycine + 5,10-Methylenetetrahydromethanopterin in the cytosol. 5,10-methylenetetrahydromethanopterin:glycine hydroxymethyltransferase (EC 2.1.2.1), no gene assigned. Closed in the default model.

pyrimidine nucleobases salvage I
- Uracil + PRPP -> PPi + H+ + UMP in the cytosol. UMP:diphosphate phospho-alpha-D-ribosyltransferase (EC 2.4.2.9), encoded by GL538187_1_15 or GL538208_1_75.

ethanol degradation I
- NAD + Glycerol <-> H+ + NADH + D-Glyceraldehyde in the cytosol. Glycerol:NAD+ oxidoreductase (EC 1.1.1.21), encoded by GL538209_1_27.

pyruvate fermentation to ethanol I
- NAD + Glycerol <-> H+ + NADH + D-Glyceraldehyde in the cytosol. Glycerol:NAD+ oxidoreductase (EC 1.1.1.21), encoded by GL538209_1_27.

pyruvate fermentation to ethanol III
- NAD + Glycerol <-> H+ + NADH + D-Glyceraldehyde in the cytosol. Glycerol:NAD+ oxidoreductase (EC 1.1.1.21), encoded by GL538209_1_27.
- H+ + CO2 + Acetyl-CoA + 2 Reducedferredoxin <-> Pyruvate + CoA + 2 Oxidizedferredoxin in the cytosol. pyruvate ferredoxin oxidoreductase (EC 1.2.7.1), no gene assigned.

cytidine-5'-diphosphate-glycerol biosynthesis
- NAD + Glycerol <-> H+ + NADH + D-Glyceraldehyde in the cytosol. Glycerol:NAD+ oxidoreductase (EC 1.1.1.21), encoded by GL538209_1_27.

3-methylbutanol biosynthesis (engineered)
- NAD + Glycerol <-> H+ + NADH + D-Glyceraldehyde in the cytosol. Glycerol:NAD+ oxidoreductase (EC 1.1.1.21), encoded by GL538209_1_27.

PRPP biosynthesis
- ATP + ribose-5-phosphate -> H+ + AMP + PRPP in the cytosol. ATP:D-ribose-5-phosphate diphosphotransferase (EC 2.7.6.1), encoded by GL538185_1_106.
- ATP + alpha-D-Ribose 5-phosphate -> H+ + AMP + PRPP in the cytosol. ATP:D-ribose-5-phosphate diphosphotransferase (EC 2.7.6.1), encoded by GL538185_1_106.

GAPDHSYNEC-RXN-PWY
- Phosphate + NAD + Glyceraldehyde3-phosphate <-> H+ + NADH + 1,3-Bisphospho-D-glycerate in the cytosol. D-Glyceraldehyde-3-phosphate:NAD+ oxidoreductase(phosphorylating) (EC 1.2.1.12), encoded by GL538212_1_93 or GL538212_1_95 or GL538212_1_97.
- H+ + NADPH + 1,3-Bisphospho-D-glycerate -> Phosphate + NADP + Glyceraldehyde3-phosphate in the cytosol. D-Glyceraldehyde-3-phosphate:NADP+ oxidoreductase(phosphorylating) (EC 1.2.1.13), encoded by GL538212_1_93 or GL538212_1_95 or GL538212_1_97.

2-deoxy-D-ribose degradation I
- deoxyribose-5-phosphate <-> Acetaldehyde + Glyceraldehyde3-phosphate in the cytosol. 2-deoxy-D-ribose-5-phosphate acetaldehyde-lyase (D-glyceraldehyde-3-phosphate-forming) (EC 4.1.2.4), encoded by GL538186_1_74.

galactitol degradation
- ATP + D-Tagatose 6-phosphate -> H+ + ADP + D-Tagatose 1,6-biphosphate in the cytosol. ATP:D-tagatose-6-phosphate 1-phosphotransferase (EC 2.7.1.11), encoded by GL538208_1_704.
- D-Tagatose 1,6-biphosphate <-> Glyceraldehyde3-phosphate + Glycerone-phosphate in the cytosol. D-tagatose 1,6-bisphosphate D-glyceraldehyde-3-phosphate-lyase (glycerone-phosphate-forming) (EC 4.1.2.40), encoded by GL538208_1_637.

lactose and galactose degradation I
- ATP + D-Tagatose 6-phosphate -> H+ + ADP + D-Tagatose 1,6-biphosphate in the cytosol. ATP:D-tagatose-6-phosphate 1-phosphotransferase (EC 2.7.1.11), encoded by GL538208_1_704.
- D-Tagatose 1,6-biphosphate <-> Glyceraldehyde3-phosphate + Glycerone-phosphate in the cytosol. D-tagatose 1,6-bisphosphate D-glyceraldehyde-3-phosphate-lyase (glycerone-phosphate-forming) (EC 4.1.2.40), encoded by GL538208_1_637.

D-tagatose degradation
- D-Tagatose 1,6-biphosphate <-> Glyceraldehyde3-phosphate + Glycerone-phosphate in the cytosol. D-tagatose 1,6-bisphosphate D-glyceraldehyde-3-phosphate-lyase (glycerone-phosphate-forming) (EC 4.1.2.40), encoded by GL538208_1_637.

pyrimidine ribonucleosides salvage II
- H2O + Uridine <-> Uracil + D-Ribose in the cytosol. Uridine ribohydrolase (EC 3.2.2.3), encoded by GL538191_1_35.
- H2O + Uridine <-> Uracil + beta-D-Ribofuranose in the cytosol. Uridine ribohydrolase (EC 3.2.2.3), encoded by GL538191_1_35.

AC-BUT-COATRANS
- Acetate + Butyryl-CoA <-> Acetyl-CoA + Butyrate in the cytosol. Butanoyl-CoA:acetate CoA-transferase (EC 2.8.3.8), encoded by GL538194_1_12 or GL538194_1_9.

PHLOROGLUCINOL-DEG-PWY
- Acetate + Butyryl-CoA <-> Acetyl-CoA + Butyrate in the cytosol. Butanoyl-CoA:acetate CoA-transferase (EC 2.8.3.8), encoded by GL538194_1_12 or GL538194_1_9.

formaldehyde oxidation VII (THF pathway)
- NADP + 5-10-Methylenetetrahydrofolate <-> NADPH + 5-10-Methenyltetrahydrofolate in the cytosol. 5,10-methylenetetrahydrofolate:NADP+ oxidoreductase (EC 1.5.1.5), encoded by GL538208_1_145.
- H2O + 5-10-Methenyltetrahydrofolate <-> H+ + 10-Formyltetrahydrofolate in the cytosol. 5,10-Methenyltetrahydrofolate 5-hydrolase(decyclizing) (EC 3.5.4.9), encoded by GL538208_1_145.

guanine and guanosine salvage II
- PRPP + Guanine -> PPi + H+ + GMP in the cytosol. GMP:diphosphate 5-phospho-alpha-D-ribosyltransferase (EC 2.4.2.22), no gene assigned.
- PRPP + XAN -> PPi + H+ + XMP in the cytosol. XMP:pyrophosphate phosphoribosyltransferase (EC 2.4.2.22), encoded by GL538212_1_39.

adenine and adenosine salvage II
- PRPP + Guanine -> PPi + H+ + GMP in the cytosol. GMP:diphosphate 5-phospho-alpha-D-ribosyltransferase (EC 2.4.2.22), no gene assigned.